AGORA2 Klebsiella quasipneumoniae 700603: Purine synthesis
Organism: Klebsiella quasipneumoniae 700603
13 reactions and 15 genes.
Reactions are grouped by the subsystem they have in other AGORA2 strains.

reaction | equation | compartment | EC | gene rule | PMID
ADSL1r: adenylsuccinate lyase | N6-(1,2-Dicarboxyethyl)-AMP ⇌ AMP + Fumarate | cytoplasm | 4.3.2.2 | KP700603_RS02850 or WP_004150804.1 or KP700603_RS02850 or WP_004150804.1 | -
ADSL2r: adenylosuccinate lyase | (S)-2-[5-Amino-1-(5-phospho-D-ribosyl)imidazole-4-carboxamido]succinate ⇌ 5-Amino-1-(5-Phospho-D-ribosyl)imidazole-4-carboxamide + Fumarate | cytoplasm | 4.3.2.2 | WP_004150804.1 or KP700603_RS02850 or KP700603_RS02850 or WP_004150804.1 | -
AICART: Phosphoribosylaminoimidazolecarboxamide Formyltransferase | 10-Formyltetrahydrofolate + 5-Amino-1-(5-Phospho-D-ribosyl)imidazole-4-carboxamide ⇌ 5-Formamido-1-(5-phospho-D-ribosyl)imidazole-4-carboxamide + 5,6,7,8-Tetrahydrofolate | cytoplasm | 2.1.2.3 | 1276653.3.4851_12.peg | -
IMPC: IMP Cyclohydrolase | H2O + IMP ⇌ 5-Formamido-1-(5-phospho-D-ribosyl)imidazole-4-carboxamide | cytoplasm | 2.1.2.3, 3.5.4.10 | 1276653.3.4851_12.peg | -
GLUPRT: Glutamine Phosphoribosyldiphosphate Amidotransferase | L-glutamine + H2O + 5-Phospho-alpha-D-ribose 1-diphosphate → L-glutamate + Diphosphate + 5-Phospho-beta-D-ribosylamine | cytoplasm | 2.4.2.14 | 1276653.3.435.peg | -
PRAGS: phosphoribosylglycinamide synthetase | ATP + Glycine + 5-Phospho-beta-D-ribosylamine → ADP + N1-(5-Phospho-D-ribosyl)glycinamide + H+ + phosphate | cytoplasm | 6.3.4.13 | 1276653.3.4852.peg | -
GARFTi: phosphoribosylglycinamide formyltransferase, irreversible | 10-Formyltetrahydrofolate + N1-(5-Phospho-D-ribosyl)glycinamide → N2-Formyl-N1-(5-phospho-D-ribosyl)glycinamide + H+ + 5,6,7,8-Tetrahydrofolate | cytoplasm | 2.1.2.2 | 1276653.3.1887_4.peg or 1276653.3.546_3.peg | -
PRFGS: Phosphoribosylformylglycinamidine Synthase | ATP + N2-Formyl-N1-(5-phospho-D-ribosyl)glycinamide + L-glutamine + H2O → ADP + 2-(Formamido)-N1-(5-phospho-D-ribosyl)acetamidine + L-glutamate + H+ + phosphate | cytoplasm | 6.3.5.3 | 1276653.3.491_5_6.peg or 1276653.3.491_5_6.peg | -
PRAIS: phosphoribosylaminoimidazole synthase | ATP + 2-(Formamido)-N1-(5-phospho-D-ribosyl)acetamidine → ADP + 5-amino-1-(5-phospho-D-ribosyl)imidazole + 2 H+ + phosphate | cytoplasm | 6.3.3.1 | 1276653.3.547_8.peg | -
AIRC4: Phosphoribosylaminoimidazole carboxylase | 5-amino-1-(5-phospho-D-ribosyl)imidazole + ATP + Bicarbonate → 5-amino-1-(5-phospho-D-ribosyl)imidazole-4-carboxylate + ADP + H+ + phosphate | cytoplasm | 4.1.1.21 | 1276653.3.3006_22.peg or 1276653.3.3007_9.peg | -
PRASCSi: phosphoribosylaminoimidazolesuccinocarboxamide synthase | 5-amino-1-(5-phospho-D-ribosyl)imidazole-4-carboxylate + L-aspartate + ATP → (S)-2-[5-Amino-1-(5-phospho-D-ribosyl)imidazole-4-carboxamido]succinate + ADP + H+ + phosphate | cytoplasm | 6.3.2.6 | 1276653.3.561_10.peg | -
GART: GAR transformylase-T | ATP + Formate + N1-(5-Phospho-D-ribosyl)glycinamide → ADP + N2-Formyl-N1-(5-phospho-D-ribosyl)glycinamide + H+ + phosphate | cytoplasm | 2.1.2.- | KP700603_RS16600 or WP_004203391.1 | -
INSK: Insosine Kinase | ATP + Inosine → ADP + H+ + IMP | cytoplasm | 2.7.1.73 | KP700603_RS11005 | -

Genes: KP700603_RS02850, WP_004150804.1, 1276653.3.4851_12.peg, 1276653.3.3006_22.peg, 1276653.3.3007_9.peg, 1276653.3.1887_4.peg, 1276653.3.546_3.peg, KP700603_RS16600, WP_004203391.1, 1276653.3.435.peg, KP700603_RS11005, 1276653.3.4852.peg, 1276653.3.547_8.peg, 1276653.3.561_10.peg, 1276653.3.491_5_6.peg